Cardiolipin Biosynthesis CL(11:0/16:0/i-24:0/i-24:0) (SMP0259285)

Organism: Mus musculus
Category: Metabolite Pathway / Metabolic

Reactions among these elements:
1. Dihydroxyacetone phosphate + NADH => Glycerol 3-phosphate + NAD; catalyst: Glycerol-3-phosphate dehydrogenase [NAD(+)], cytoplasmic (Gpd1)

Proteins:
Glycerol-3-phosphate dehydrogenase [NAD(+)], cytoplasmic (Gpd1, P13707); Glycerol-3-phosphate dehydrogenase [NAD(+)], cytoplasmic (Gpd1, Q5DTS5); 1-Acyl-sn-glycerol-3-phosphate acyltransferase epsilon (Agpat5, Q9D1E8); 1-acyl-sn-glycerol-3-phosphate acyltransferase epsilon (Agpat5, Q8CGN6); Phosphatidate cytidylyltransferase 2 (Cds2, Q99L43); Phosphatidate cytidylyltransferase 2 (Cds2, Q6NSU1); CDP-diacylglycerol--glycerol-3-phosphate 3-phosphatidyltransferase, mitochondrial (Pgs1, Q8BHF7); CDP-diacylglycerol--glycerol-3-phosphate 3-phosphatidyltransferase, mitochondrial (Pgs1, Q8R4R7); Phosphatidylglycerophosphatase and protein-tyrosine phosphatase 1 (Ptpmt1, Q66GT5); Phosphatidylglycerophosphatase and protein-tyrosine phosphatase 1 (Ptpmt1, Q9D622); Glycerol-3-phosphate acyltransferase; Cardiolipin synthase

Genes in the diagram:
Gpam, Crls1

Metabolites:
CDP-DG(i-24:0/i-24:0); Coenzyme A; Cytidine monophosphate; Cytidine triphosphate; Dihydroxyacetone phosphate; Glycerol 3-phosphate; Hydrogen Ion; NAD; NADH; PG(16:0/16:0); Phosphate; Pyrophosphate; Undecanoyl-CoA; Water

Description:
Cardiolipin (CL) is an important component of the inner mitochondrial membrane where it constitutes about 20% of the total lipid composition. It is essential for the optimal function of numerous enzymes that are involved in mitochondrial energy metabolism (Wikipedia). Cardiolipin biosynthesis occurs mainly in the mitochondria, but there also exists an alternative synthesis route for CDP-diacylglycerol that takes place in the endoplasmic reticulum. This second route may supplement this pathway. All membrane-localized enzymes are coloured dark green in the image. First, dihydroxyacetone phosphate (or glycerone phosphate) from glycolysis is used by the cytosolic enzyme glycerol-3-phosphate dehydrogenase [NAD(+)] to synthesize sn-glycerol 3-phosphate. Second, the mitochondrial outer membrane enzyme glycerol-3-phosphate acyltransferase esterifies an acyl-group to the sn-1 position of sn-glycerol 3-phosphate to form 1-acyl-sn-glycerol 3-phosphate (lysophosphatidic acid or LPA). Third, the enzyme 1-acyl-sn-glycerol-3-phosphate acyltransferase converts LPA into phosphatidic acid (PA or 1,2-diacyl-sn-glycerol 3-phosphate) by esterifying an acyl-group to the sn-2 position of the glycerol backbone. PA is then transferred to the inner mitochondrial membrane to continue cardiolipin synthesis. Fourth, magnesium-dependent phosphatidate cytidylyltransferase catalyzes the conversion of PA into CDP-diacylglycerol. Fifth, CDP-diacylglycerol--glycerol-3-phosphate 3-phosphatidyltransferase synthesizes phosphatidylglycerophosphate (PGP). Sixth, phosphatidylglycerophosphatase and protein-tyrosine phosphatase dephosphorylates PGP to form phosphatidylglycerol (PG). Last, cardiolipin synthase catalyzes the synthesis of cardiolipin by transferring a phosphatidyl group from a second CDP-diacylglycerol to PG. It requires a divalent metal cation cofactor.

References:
PMID 3027100, PMID 3755721, PMID 3015943, PMID 1721057, PMID 16682971, PMID 16141072